One subsystem of SRR9206330.asm1 (Gibbons-Lab/2021_microbiome_course_data), a genome-scale metabolic model of an organism or community that the file does not name: 8 reactions and 5 genes.
The model file names no subsystems; reactions are grouped by the subsystem or pathway that their identifiers have in BiGG, VMH, KEGG or MetaCyc, so a group may be only a fragment of its pathway.

1. 2 Methylprop 2 enoyl CoA  2 Methylbut 2 enoyl CoA, EC 4.2.1.17
   Trans-2-Methylbut-2-enoyl-CoA + H2O -> (S)-3-Hydroxy-2-methylbutyryl-CoA  (cytosol)
   Genes: k141_12_108
   Rhea 31119, 31120; KEGG R04204; MetaNetX MNXR97894

2. 3 hydroxyacyl CoA dehydrogenase  2 Methylacetoacetyl CoA, EC 1.1.1.178, 1.1.1.35
   (S)-3-Hydroxy-2-methylbutyryl-CoA + NAD+ <-> 2-Methyl-3-acetoacetyl-CoA + H+ + NADH  (cytosol)
   Genes: k141_182_2
   Rhea 13281, 13282; KEGG R04203; MetaNetX MNXR100550

3. 2-Methylacetyl-CoA thiolase, EC 2.3.1.16, 2.3.1.9
   2-Methyl-3-acetoacetyl-CoA + CoA -> Acetyl-CoA + Propanoyl-CoA  (cytosol)
   Rhea 30719, 30720; KEGG R00927; MetaNetX MNXR95195

4. Methylcrotonoyl-CoA carboxylase, EC 6.4.1.4
   3-Methylbut-2-enoyl-CoA + ATP + Bicarbonate -> 3-Methylglutaconyl-CoA + ADP + H+ + Phosphate  (cytosol)
   Genes: k141_19_10
   KEGG R04138; MetaNetX MNXR101411

5. Methylglutaconyl-CoA hydratase, EC 4.2.1.18
   3-Methylglutaconyl-CoA + H2O <-> Hydroxymethylglutaryl CoA  (cytosol)
   MetaNetX MNXR101513

6. 2-oxoisovalerate dehydrogenase (acylating; 4-methyl-2-oxopentaoate), EC 1.2.1.25
   4-Methyl-2-oxopentanoate + CoA + NAD+ <-> CO2 + Isovaleryl-CoA + NADH  (cytosol)
   Genes: k141_229_6 or k141_94_10
   Rhea 25177, 25178; KEGG R01651; MetaNetX MNXR102172

7. 2-oxoisovalerate dehydrogenase (acylating; 3-methyl-2-oxobutanoate), EC 1.2.1.25
   3-Methyl-2-oxobutanoate + CoA + NAD+ -> CO2 + Isobutyryl-CoA + NADH  (cytosol)
   Genes: k141_229_6 or k141_94_10
   Rhea 13997, 13998; KEGG R01210; MetaNetX MNXR102173

8. 2-oxoisovalerate dehydrogenase (acylating; 3-methyl-2-oxopentanoate), EC 1.2.1.25
   (S)-3-Methyl-2-oxopentanoate + CoA + NAD+ -> 2-Methylbutanoyl-CoA + CO2 + NADH  (cytosol)
   Genes: k141_229_6 or k141_94_10
   Rhea 30907, 30908; MetaNetX MNXR102174

Genes: k141_12_108, k141_182_2, k141_19_10, k141_229_6, k141_94_10

Subsystem: Valine, leucine and isoleucine degradation